Pyruvate Metabolism in Homo sapiens
Subsystem of tissueModel_scramble (opencobra/cobratoolbox), a genome-scale metabolic model of Homo sapiens. It holds 24 reactions and 32 genes.

- Acetyl-CoA + H2O → Acetate + CoA + H+ in the cytosol. ACOAHi, encoded by ACOT12.
- lac-L + NAD+ ⇌ H+ + NADH + Pyruvate in the mitochondrion. L-lactate dehydrogenase, mitochondria (EC 1.1.1.27), encoded by LDHA.
- ATP C10H12N5O13P3 + Bicarbonate + Pyruvate → ADP C10H12N5O10P2 + H+ + Oxaloacetate + Phosphate in the mitochondrion. Pyruvate carboxylase (EC 6.4.1.1), encoded by (PC) or (PC).
- mal-L + NAD+ → CO2 + NADH + Pyruvate in the mitochondrion. Malic enzyme  NAD   mitochondrial (EC 1.1.1.38, 1.1.1.39), encoded by ME2.
- mal-L + NADP+ → CO2 + NADPH + Pyruvate in the cytosol. Malic enzyme (NADP) (EC 1.1.1.40), encoded by ME1.
- mal-L + NADP+ → CO2 + NADPH + Pyruvate in the mitochondrion. Malic enzyme  NADP   mitochondrial (EC 1.1.1.40), encoded by (ME2) or (ME3).
- Dihydroxyacetone phosphate → Methylglyoxal + Phosphate in the cytosol. Methylglyoxal synthase (EC 4.2.3.3), no gene assigned.
- H+ + Methylglyoxal + NADPH → Acetol cytosol + NADP+ in the cytosol. Aldose reductase (methylglyoxal) (EC 1.1.1, 1.1.1.-), encoded by (AKR1A1) or (AKR7A2) or (AKR1A1) or (AKR1B1).
- Acetol cytosol + H+ + NADPH → (S)-Propane-1,2-diol + NADP+ in the cytosol. Aldose reductase (acetol), encoded by (AKR1A1) or (AKR7A2) or (AKR1A1) or (AKR1B1).
- (S)-Propane-1,2-diol + NAD+ → H+ + lald-L + NADH in the cytosol. ALCD21_L, encoded by (ADH6) or (ADH1B) or (ADH1B and ADH1A) or (ADH5) or (ADH1C) or (PTGR3) or (ADHFE1) or (ADH4) or (ADH1A) or (ADH1C and ADH1A) or (PTGR3) or (ADH1B and ADH1C) or (ADH7).
- lald-L + NAD+ → H+ + Methylglyoxal + NADH in the cytosol. Alcohol dehydrogenase (L-lactaldehyde) (EC 1.1.1.21, 1.1.1.6, 1.1.1.78), encoded by (ADH1C) or (ADHFE1) or (ADH1C and ADH1A) or (ADH4) or (ADH6) or (PTGR3) or (ADH1B and ADH1A) or (ADH5) or (ADH1A) or (ADH1B) or (PTGR3) or (ADH7) or (ADH1B and ADH1C).
- H+ + Methylglyoxal + NADPH → lald-D + NADP+ in the cytosol. D-Lactaldehyde:NADP+ 1-oxidoreductase, encoded by (AKR1A1) or (AKR7A2) or (AKR1A1) or (AKR1B1).
- lald-D + NAD+ → H+ + Methylglyoxal + NADH in the cytosol. Alcohol dehydrogenase (D-lactaldehyde), encoded by (ADH1C) or (ADHFE1) or (ADH1C and ADH1A) or (ADH4) or (ADH6) or (PTGR3) or (ADH1B and ADH1A) or (ADH5) or (ADH1A) or (ADH1B) or (PTGR3) or (ADH7) or (ADH1B and ADH1C).
- H+ + Methylglyoxal + NADH → lald-D + NAD+ in the cytosol. D-Lactaldehyde:NAD+ 1-oxidoreductase (EC 1.1.1.78, 1.1.1.79), encoded by AKR7A2.
- H2O + lald-D + NAD+ → 2 H+ + lac-D + NADH in the cytosol. Lactaldehyde dehydrogenase (EC 1.2.1.23, 1.2.1.3), encoded by (ALDH3A1) or (ALDH9A1) or (ALDH1A2) or (ALDH3A2) or (ALDH3B2) or (ALDH1A2) or (ALDH3B1) or (ALDH1A1) or (ALDH1A2) or (ALDH7A1) or (ALDH1A3).
- lac-D + NAD+ → H+ + NADH + Pyruvate in the cytosol. D-lactate dehydrogenase (EC 1.1.1.28), encoded by (LDHD) or (LDHD).
- H+ + lald-D + NADH → (R)-Propane-1,2-diol + NAD+ in the cytosol. PPDOx, encoded by AKR7A2.
- (R)-Propane-1,2-diol + NAD+ → H+ + lald-D + NADH in the cytosol. Alcohol dehydrogenase (D-1,2-propanediol) (EC 1.1.1.77), encoded by (ADH4) or (PTGR3) or (ADH1B) or (ADH5) or (ADH7) or (ADH1B and ADH1A) or (ADH1A) or (ADH6) or (ADHFE1) or (ADH1B and ADH1C) or (ADH1C and ADH1A) or (PTGR3) or (ADH1C).
- H+ + lald-D + NADPH → (R)-Propane-1,2-diol + NADP+ in the cytosol. Propane-1,2-diol:NADP+ 1-oxidoreductase (EC 1.1.1), encoded by (AKR7A2) or (AKR1B1) or (AKR1A1) or (AKR1A1).
- Reduced glutathione + Methylglyoxal → (R)-S-Lactoylglutathione in the cytosol. Lactoylglutathione lyase (EC 4.4.1.5), encoded by GLO1.
- H2O + (R)-S-Lactoylglutathione → Reduced glutathione + H+ + lac-D in the cytosol. Hydroxyacylglutathione hydrolase (EC 3.1.2.6), encoded by (HAGH) or (HAGHL) or (HAGHL).
- H2O + lald-L + NAD+ → 2 H+ + lac-L + NADH in the cytosol. Lactaldehyde dehydrogenase (EC 1.2.1.22), encoded by (ALDH3A1) or (ALDH9A1) or (ALDH1A2) or (ALDH3A2) or (ALDH3B2) or (ALDH1A2) or (ALDH3B1) or (ALDH1A1) or (ALDH1A2) or (ALDH7A1) or (ALDH1A3).
- 2 Ferricytochrome c [mitochondrion] + lac-L [cytosol] → 2 Ferrocytochrome C [mitochondrion] + 2 H+ [cytosol] + Pyruvate [cytosol]. L-Lactate dehydrogenase, cytosolic/mitochondrial, encoded by CYB5D1.
- Glyceraldehyde 3-phosphate → Methylglyoxal + Phosphate in the cytosol. Methyglyoxylate synthase 2 (from g3p), no gene assigned.

Genes: ACOT12, ADH4, PTGR3, ADH1B, ADH5, ADH7, ADH1A, ADH6, ADHFE1, ADH1C, AKR1A1, AKR7A2, AKR1B1, HAGH, HAGHL, ALDH3A1, ALDH9A1, ALDH1A2, ALDH3A2, ALDH3B2, ALDH3B1, ALDH1A1, ALDH7A1, ALDH1A3, LDHD, LDHA, GLO1, CYB5D1, ME2, ME1, ME3, PC